A2M03 (sirno/niche_expansion_data): genome-scale metabolic model of an organism or community that the file does not name
File A2M03.xml in the GitHub repository sirno/niche_expansion_data.
Description: This model was built with CarveMe version 1.2.2

The model has 1971 reactions, 1388 metabolites and 839 genes. Metabolites by compartment: cytosol 951, periplasm 241, extracellular space 196.
The model file names no subsystems; reactions are grouped by the subsystem or pathway that their identifiers have in BiGG, VMH, KEGG or MetaCyc, so a group may be only a fragment of its pathway.

Subsystems (reactions, genes):
- Exchange and demand reactions: 192, 0
- Transport, Inner Membrane: 155, 67
- Cofactor and Prosthetic Group Biosynthesis: 149, 117
- Cell Envelope Biosynthesis: 121, 43
- Glycerophospholipid metabolism: 115, 11
- Transport: 101, 62
- Alternate Carbon Metabolism: 100, 89
- Nucleotide Salvage Pathway: 95, 54
- Transport, Outer Membrane Porin: 92, 4
- Lipopolysaccharide Biosynthesis / Recycling: 61, 24
- Membrane Lipid Metabolism: 50, 31
- Inorganic Ion Transport and Metabolism: 41, 24
- Arginine and proline metabolism: 36, 30
- Transport, extracellular: 36, 22
- Murein Recycling: 34, 19
- Transport, Outer Membrane: 30, 11
- Reactions with no subsystem: 25, 20
- Glycolysis / Gluconeogenesis: 24, 35
- Oxidative Phosphorylation: 23, 33
- Purine and Pyrimidine Biosynthesis: 22, 20
- Tyrosine, Tryptophan, and Phenylalanine Metabolism: 20, 24
- Methionine Metabolism: 18, 14
- Valine, leucine, and isoleucine metabolism: 17, 19
- Lysine metabolism: 16, 8
- Folate Metabolism: 16, 15
- Fatty acid synthesis: 15, 13
- Histidine metabolism: 14, 12
- Cysteine Metabolism: 13, 17
- Amino acids and related molecules: 13, 7
- Aromatic Compounds Degradation, Toluene Pathway: 12, 2
- Murein Biosynthesis: 12, 5
- Threonine and Lysine Metabolism: 12, 14
- Pentose phosphate pathway: 11, 15
- Nitrogen metabolism: 10, 8
- Membrane Metabolism: 10, 2
- Pyruvate metabolism: 9, 7
- Citric Acid Cycle: 9, 11
- 4 hydroxyphenylacetate catabolism: 8, 5
- Carbohydrates and related molecules: 8, 6
- Energy Metabolism: 8, 10
- Glycine and Serine Metabolism: 8, 13
- Lipids: 7, 13
- Alanine and Aspartate Metabolism: 7, 11
- Valine, leucine and isoleucine degradation: 7, 7
- Glutamate metabolism: 7, 14
- Tyrosine metabolism: 6, 4
- Aromatic Compound degradation: 6, 2
- Vitamins and Cofactor Biosynthesis: 6, 4
- Aromatic Compounds Degradation, B Ketoadipate pathway: 6, 2
- Xylan Metabolism: 6, 3
- NAD Metabolism: 6, 5
- Anaplerotic Reactions: 5, 7
- Lysine biosynthesis: 4, 2
- Methylglyoxal Metabolism: 4, 3
- Glycine, serine and threonine metabolism: 4, 4
- Membrane bioenergetics: 4, 4
- Pyrimidine metabolism: 4, 3
- Glyoxylate Metabolism: 4, 3
- Glycolysis: 3, 3
- Aromatic Acid Breakdown: 3, 3
- Riboflavin metabolism: 3, 3
- Butanoate metabolism: 3, 4
- Nucleotides and nucleic acids: 3, 2
- Nucleotide Metabolism: 3, 3
- TCA cycle: 3, 4
- Amino Acid Metabolism: 3, 3
- Starch and sucrose metabolism: 3, 3
- Other Amino Acid Metabolism: 3, 2
- Sterol Biosynthesis: 3, 1
- Fatty Acid Metabolism: 3, 0
- Glyoxylate and dicarboxylate metabolism: 3, 4
- Phosphate and sulfur: 3, 2
- Central Metabolism: 3, 8
- Glycine, serine, alanine, and threonine metabolism: 3, 2
- Fatty Acid Degradation: 2, 3
- Nucleotides: 2, 3
- Glycerolipid metabolism: 2, 4
- Sulfur metabolism: 2, 3
- ATP-driven transport: 2, 2
- Respiratory chain: 2, 1
- Alternate Carbon and Nitrogen source, Amines and Polyamines Metabolism: 2, 2
- Transport, ABC system: 2, 1
- Purine metabolism: 2, 2
- Folate biosynthesis: 2, 2
- Polyprenyl Metabolism: 2, 1
- Glucan Metabolism: 2, 2
- Glutathione metabolism: 2, 1
- Laminarine Metabolism: 2, 2
- Biomass and maintenance functions: 2, 3
- Gluconeogenesis: 2, 1
- Respiration: 2, 2
- Fructose and mannose metabolism: 2, 3
- Ubiquinone and other terpenoid-quinone biosynthesis: 1, 1
- Urea cycle and metabolism of amino groups: 1, 1
- Carbohydrate Metabolism: 1, 1
- Alternate Carbon, Butanediol Metabolism: 1, 1
- Coenzymes and prosthetic groups: 1, 1
- IMP Biosynthesis: 1, 2
- Redox Metabolism: 1, 2
- Phenylalanine, tyrosine and tryptophan biosynthesis: 1, 2
- ROS Detoxification: 1, 1
- Tetrahydrobiopterin: 1, 1
- Fatty acid activation: 1, 1
- Methane metabolism: 1, 1
- Photosynthesis: 1, 0
- Galactose metabolism: 1, 0
- One carbon pool by folate: 1, 2
- Terpenoid backbone biosynthesis: 1, 1
- Fatty acid elongation: 1, 7
- Anaplerotic Pathway: 1, 0
- 1 2 Propanediol Catabolism: 1, 0
- Other: 1, 0
- Nitrite metabolism: 1, 1
- ORN transport: 1, 1
- Homogentisate Pathway: 1, 1
- Propanoate metabolism: 1, 1
- Vitamin B6 metabolism: 1, 2
- Pyridoxine Metabolism: 1, 1
- Alternate Carbon source: 1, 0
- Secondary transporters: 1, 1
- Oxidoreduction of electron transfer metabolites: 1, 1
- SUCC transport: 1, 1
- SUC transport: 1, 0
- Cofactor and Prosthetic Group Metabolism: 1, 3
- Thiamine metabolism: 1, 0

Biomass reaction Biomass reaction: 0.000215957 10-Formyltetrahydrofolate + 0.497466 L-Alanine + 0.000215957 S-Adenosyl-L-methionine + 0.286451 L-Arginine + 0.233442 L-Asparagine + 0.233442 L-Aspartate + 52.4155 ATP + 0.00504062 Calcium + 0.00504062 Chloride + 0.000557809 Coenzyme A + 9.68419e-05 Co2+ + 0.129292 CTP + 0.000686609 Cu2+ + 0.0886878 L-Cysteine + 0.0253397 DATP + 0.0261638 DCTP + 0.0261638 DGTP + 0.0253397 DTTP + 0.000215957 Flavin adenine dinucleotide oxidized + 0.00650293 Fe2+ + 0.00756142 Fe3+ + 0.254849 L-Glutamine + 0.254849 L-Glutamate + 0.59329 Glycine + 0.208303 GTP + 47.0666 H2O + 0.0917461 L-Histidine + 0.281354 L-Isoleucine + 0.189029 Potassium + 0.436303 L-Leucine + 0.332324 L-Lysine + 0.148832 L-Methionine + 0.00840103 Magnesium + 0.000215957 5,10-Methylenetetrahydrofolate + 0.000669178 Mn2+ + 9.68419e-05 Menaquinol 8 + 0.00177318 Nicotinamide adenine dinucleotide + 0.000432883 Nicotinamide adenine dinucleotide phosphate + 0.179414 L-Phenylalanine + 0.214074 L-Proline + 0.000215957 Pyridoxal 5'-phosphate + 0.000215957 Riboflavin + 0.208977 L-Serine + 0.004201 Sulfate + 0.000215957 5,6,7,8-Tetrahydrofolate + 0.000215957 Thiamine diphosphate + 0.245675 L-Threonine + 0.0550478 L-Tryptophan + 0.133541 L-Tyrosine + 0.0968419 Undecaprenyl-diphospho-N-acetylmuramoyl-(N-acetylglucosamine)-L-ala-D-glu-meso-2,6-diaminopimeloyl-D-ala-D-ala + 0.139553 UTP + 0.409798 L-Valine + 0.000330231 Zinc => 52.2462 ADP + 52.2462 H+ + 52.242 Phosphate + 0.749462 Diphosphate